GCA_001314995.1 (dienerlab/2026_strain_course): conversion of succinate to propanoate
Organism: an organism or community that the file does not name
4 reactions and 9 genes.

1. (R)-Methylmalonyl-CoA CoA-carbonylmutase, EC 5.4.99.2
   L-methylmalonyl-CoA <=> Succinyl-CoA  (cytosol)
   Genes: CP012938_1_2107

2. Propanoyl-CoA: succinate CoA-transferase, EC 2.8.3.27
   Succinate + Propionyl-CoA <=> Succinyl-CoA + Propionate  (cytosol)
   Genes: CP012938_1_3214

3. Methylmalonyl-CoA carboxy-lyase, EC 4.1.1.9
   Methylmalonyl-CoA => CO2 + Propionyl-CoA  (cytosol)
   Genes: ((CP012938_1_1467 or CP012938_1_1737 or CP012938_1_1904) and (CP012938_1_1740 or CP012938_1_1751)) or CP012938_1_2779 or CP012938_1_3429

4. methylmalonyl-CoA carboxy-lyase, EC 4.1.1.9
   H+ + L-methylmalonyl-CoA => CO2 + Propionyl-CoA  (cytosol)
   Genes: ((CP012938_1_1467 or CP012938_1_1737 or CP012938_1_1904) and (CP012938_1_1740 or CP012938_1_1751)) or CP012938_1_2779 or CP012938_1_3429

Genes: CP012938_1_2107, CP012938_1_1467, CP012938_1_1737, CP012938_1_1904, CP012938_1_1740, CP012938_1_1751, CP012938_1_2779, CP012938_1_3429, CP012938_1_3214